EMBL GEMs Caecibacter massiliensis Marseille P2974, a genome-scale metabolic model of Caecibacter massiliensis Marseille P2974: subsystems with one or two reactions
The model file names no subsystems; reactions are grouped by the subsystem or pathway that their identifiers have in BiGG, VMH, KEGG or MetaCyc, so a group may be only a fragment of its pathway.

Nucleotides and nucleic acids
1. 3  nucleotidase  3  AMP, EC 3.1.3.6
   H2O + 3'-AMP → Adenosine + Phosphate  (cytosol)
   Genes: WP_059076701.1
2. Phosphoribosylaminoimidazole synthetase, EC 6.3.3.1
   ATP + 2-(Formamido)-N1-(5-phospho-D-ribosyl)acetamidine → ADP + 5-amino-1-(5-phospho-D-ribosyl)imidazole + H+ + Phosphate  (cytosol)
   Genes: WP_059075280.1

Aromatic Compounds Degradation, B Ketoadipate pathway
1. 3-oxoadipate CoA-transferase, EC 2.8.3.6
   Succinyl-CoA + 3-Oxoadipate → 3-Oxoadipyl-CoA + Succinate  (cytosol)

Benzoate degradation
1. 3-oxoadipyl-CoA thiolase, EC 2.3.1.174
   CoA + 3-Oxoadipyl-CoA → Acetyl-CoA + Succinyl-CoA  (cytosol)
   Genes: WP_059075873.1

Urea cycle and metabolism of amino groups
1. 4-Aminobutyraldehyde:NAD+ oxidoreductase, EC 1.2.1.3
   4-Aminobutanal + H2O + NADP+ → 4-Aminobutanoate + 2 H+ + NADPH  (cytosol)
   Genes: WP_075581631.1

Fatty Acid Degradation
1. Acyl-CoA dehydrogenase (butanoyl-CoA), EC 1.3.99.2
   Crotonoyl-CoA + H+ + NADH → Butanoyl-CoA + NAD+  (cytosol)
   Genes: WP_059076359.1 or WP_075581783.1
2. Acyl-CoA dehydrogenase (hexanoyl-CoA), EC 1.3.1.44
   H+ + Trans-Hex-2-enoyl-CoA + NADH → Hexanoyl-CoA (n-C6:0CoA) + NAD+  (cytosol)
   Genes: WP_059076359.1 or WP_075581783.1

Nucleotides
1. Adenylate kinase (d form)
   DAMP + DATP ⇌ 2 DADP  (cytosol)
   Genes: WP_059076109.1
2. Adenylate kinase
   CTP + DCMP ⇌ CDP + DCDP  (cytosol)

Thiamine metabolism
1. 4 amino 5 hydroxymethyl 2 methylpyrimidine synthetase
   5-amino-1-(5-phospho-D-ribosyl)imidazole + 2 H+ → 4-Amino-5-hydroxymethyl-2-methylpyrimidine + Glycolaldehyde + Phosphate  (cytosol)
   Genes: WP_059075905.1
2. Thiaminase, EC 3.5.99.2
   H2O + Thiamin → 4-Amino-5-hydroxymethyl-2-methylpyrimidine + 4-Methyl-5-(2-hydroxyethyl)-thiazole + H+  (cytosol)

Phenylalanine, tyrosine and tryptophan biosynthesis
1. Anthranilate synthase 2, EC 4.1.3.27
   Chorismate + Ammonium → Anthranilate + H+ + H2O + Pyruvate  (cytosol)
   Genes: WP_059076587.1 and WP_059076588.1

ATP-driven transport
1. L-arginine transport via ABC system, EC 3.6.3.21
   ATP [cytosol] + H2O [cytosol] + L-Arginine [extracellular space] → ADP [cytosol] + L-Arginine [cytosol] + H+ [cytosol] + Phosphate [cytosol]
   Genes: WP_059075282.1 and WP_059075283.1 and WP_059076155.1

Starch and sucrose metabolism
1. Beta-glucoside kinase
   ATP + H2O + Cellobiose → ADP + D-Glucose 6-phosphate + D-Glucose + H+  (cytosol)
   Genes: WP_083237082.1
2. Alpha glucosidase, EC 3.2.1.20
   H2O + Maltose → 2 D-Glucose  (cytosol)
   Genes: WP_075581085.1

Coenzymes and prosthetic groups
1. Biotin synthase, EC 2.8.1.6
   Dethiobiotin + 2 Sulfur → Biotin + H+ + Hydrogen sulfide  (cytosol)
   Genes: WP_075581120.1

Fatty acid synthesis
1. Fatty acid biosynthesis (n-C10:0)
   Acetoacetyl-ACP + 11 H+ + 3 Malonyl-[acyl-carrier protein] + 8 NADPH → 3 Acyl carrier protein + 3 CO2 + Decanoyl-ACP (n-C10:0ACP) + 4 H2O + 8 NADP+  (cytosol)
2. Fatty acid biosynthesis (n-C14:1)
   Dodecanoyl-ACP (n-C12:0ACP) + 2 H+ + Malonyl-[acyl-carrier protein] + NADPH → Acyl carrier protein + CO2 + H2O + NADP+ + Cis-tetradec-7-enoyl-[acyl-carrier protein] (n-C14:1)  (cytosol)

Nitrogen metabolism
1. Carbamate kinase, EC 2.7.2.2
   ATP + CO2 + Ammonium ⇌ ADP + Carbamoyl phosphate + 2 H+  (cytosol)
   Genes: WP_059076421.1
2. Nitrite Reductase (Menaquinole-8, periplasm)
   3 Menaquinol 8 [cytosol] + 2 H+ [periplasm] + Nitrite [periplasm] → 3 Menaquinone 8 [cytosol] + 2 H2O [periplasm] + Ammonium [periplasm]

Cellulose Metabolism
1. Cellobiose phosphorylase, EC 2.4.1.20
   Phosphate + Cellobiose ⇌ D-Glucose 1-phosphate + D-Glucose  (cytosol)

Fatty Acid Metabolism
1. Fatty acid oxidation (octadecanoate)
   ATP + 9 CoA + 8 FAD + 8 H2O + 8 NAD+ + Octadecanoate (n-C18:0) → 9 Acetyl-CoA + AMP + 8 FADH2 + 8 H+ + 8 NADH + Diphosphate  (cytosol)

Glyoxylate Metabolism
1. Glycerate kinase, EC 2.7.1.31
   ATP + (R)-Glycerate → 3-Phospho-D-glycerate + ADP + H+  (cytosol)
   Genes: WP_075581409.1

Glutathione metabolism
1. Glutathione peridoxase, EC 1.11.1.9
   2 Reduced glutathione + Hydrogen peroxide → Oxidized glutathione + 2 H2O  (cytosol)
   Genes: WP_075581746.1

Nitrite metabolism
1. Hydroxylamine reductase, EC 1.7.99.1
   2 H+ + NADH + Hydroxylamine → H2O + NAD+ + Ammonium  (cytosol)
   Genes: WP_075581654.1

Tyrosine metabolism
1. 2-hydroxyhepta-2,4-diene-1,7-dioate isomerase
   2-Hydroxyhepta-2-4-dienedioate ⇌ 2-Oxohept-3-ene-1,7-dioate  (cytosol)
   Genes: WP_075581790.1

Citrate cycle (TCA cycle)
1. Isocitrate dehydrogenase (NAD), EC 1.1.1.41
   Isocitrate + NAD+ ⇌ 2-Oxoglutarate + CO2 + NADH  (cytosol)
   Genes: WP_075581705.1

1 2 Propanediol Catabolism
1. Methylmalonate-semialdehyde dehydrogenase (propanol), EC 1.2.1.87
   CoA + NAD+ + Propanal ⇌ H+ + NADH + Propanoyl-CoA  (cytosol)

Sugar Metabolism
1. MOTS
   Maltoheptaose → Maltooligosyltrehalose  (cytosol)
2. MOTH
   H2O + Maltooligosyltrehalose → Maltopentaose + Trehalose  (cytosol)

Redox Metabolism
1. MYCTR
   NADP+ + 2 Mycothiol (reduced) ⇌ H+ + NADPH + Mycothiol (oxidized - dimer)  (cytosol)
   Genes: WP_075581603.1
2. MYCTR2
   Oxidized glutathione + 2 Mycothiol (reduced) ⇌ 2 Reduced glutathione + Mycothiol (oxidized - dimer)  (cytosol)
   Genes: WP_075581603.1

Nicotinate and nicotinamide metabolism
1. NAPRTase, EC 2.4.2.11
   H+ + Nicotinate + 5-Phospho-alpha-D-ribose 1-diphosphate → Nicotinate D-ribonucleotide + Diphosphate  (cytosol)
   Genes: WP_059077353.1

Biomass and maintenance functions
1. Nucleoside-triphosphatase (ATP), EC 3.6.4.9
   ATP + H2O → ADP + H+ + Phosphate  (cytosol)
   Genes: WP_059075886.1 or WP_059077292.1 or WP_075581806.1
2. ATP maintenance requirement, EC 3.6.1.15, 3.6.1.3, 3.6.1.5
   ATP + H2O → ADP + H+ + Phosphate  (cytosol)
   Genes: none (spontaneous)

Nitrate Reduction Pathway
1. Nitrite Reductase (hydroxylamine forming)
   5 H+ + Nitrite + 2 Ferredoxin (reduced form 4:2) → H2O + 2 Ferredoxin (oxidized form 4:2) + Hydroxylamine  (cytosol)
   Genes: WP_059076041.1 and WP_075581915.1 and WP_075581916.1

Photorespiration/Glyoxylate Degredation
1. Oxalate decarboxylase, EC 4.1.1.2
   H+ + Oxalate → CO2 + Formate  (cytosol)
   Genes: WP_075582235.1

Propanoate metabolism
1. Propionyl-CoA carboxylase, EC 6.4.1.3
   ATP + Bicarbonate + Propanoyl-CoA → ADP + H+ + (S)-Methylmalonyl-CoA + Phosphate  (cytosol)
   Genes: WP_059077430.1 and WP_075582298.1

Respiration
1. Polyphosphate kinase
   ATP + Diphosphate → ADP + Inorganic triphosphate  (cytosol)
   Genes: WP_075581096.1 or WP_075581758.1
2. Polyphosphate kinase
   ATP + Phosphate → ADP + Diphosphate  (cytosol)
   Genes: WP_075581758.1

Vitamin B6 metabolism
1. Pyridoxine oxidase, EC 1.4.3.5
   O2 + Pyridoxine → Hydrogen peroxide + Pyridoxal  (cytosol)
   Genes: WP_075582189.1

Raffinose Metabolism
1. Raffinose hydrolyzing enzyme, EC 3.2.1.26
   H2O + Raffinose → D-Fructose + Melibiose  (cytosol)
   Genes: WP_059075998.1

Fructose and mannose metabolism
1. D sorbitol dehydrogenase  D fructose producing, EC 1.1.1.15
   NAD+ + D-Sorbitol → D-Fructose + H+ + NADH  (cytosol)
   Genes: WP_075581846.1 or WP_083237097.1

Secondary transporters
1. D sorbitol transport in via proton symport
   H+ [extracellular space] + D-Sorbitol [extracellular space] → H+ [cytosol] + D-Sorbitol [cytosol]

Glycogen and sucrose metabolism
1. Sucrose-phosphate phosphatase, EC 3.1.3.24
   H2O + Sucrose 6-phosphate → Phosphate + Sucrose  (cytosol)

Cofactor and Prosthetic Group Metabolism
1. Hydrogen peroxide reductase (thioredoxin), EC 1.11.1.16
   Hydrogen peroxide + Reduced thioredoxin → 2 H2O + Oxidized thioredoxin  (cytosol)
   Genes: WP_075581746.1

Glycine, serine, alanine, and threonine metabolism
1. Threonine aldolase, EC 4.1.2.5
   L-Threonine → Acetaldehyde + Glycine  (cytosol)
   Genes: WP_075581420.1

Tryptophan metabolism
1. Tryptophan transaminase, EC 2.6.1.27
   2-Oxoglutarate + L-Tryptophan ⇌ L-Glutamate + Indolepyruvate  (cytosol)
   Genes: WP_059075765.1 or WP_059076409.1 or WP_075581556.1 or WP_075582108.1 or WP_075582182.1

Aminosugar metabolism
1. UDP-N-acetyl-D-glucosamine 2-epimerase (Hydrolysis), EC 5.1.3.7
   H2O + UDP-N-acetyl-D-glucosamine → N-Acetyl-D-mannosamine + H+ + UDP  (cytosol)
   Genes: WP_059077226.1